One subsystem of EMBL GEMs Leuconostoc mesenteroides subsp mesenteroides ATCC 8293, a genome-scale metabolic model of Leuconostoc mesenteroides subsp mesenteroides ATCC 8293: 98 reactions and 29 genes.
The model file names no subsystems; reactions are grouped by the subsystem or pathway that their identifiers have in BiGG, VMH, KEGG or MetaCyc, so a group may be only a fragment of its pathway.

- Acetoacetyl-ACP + H+ + NADPH ⇌ (3R)-3-Hydroxyacyl-[acyl-carrier protein] + NADP+ in the cytosol. 3-oxoacyl-[acyl-carrier-protein] reductase (n-C4:0) (EC 1.1.1.100), encoded by WP_011679193.1.
- (3R)-3-Hydroxyacyl-[acyl-carrier protein] → But-2-enoyl-[acyl-carrier protein] + H2O in the cytosol. 3-hydroxyacyl-[acyl-carrier-protein] dehydratase (n-C4:0) (EC 4.2.1.58), encoded by WP_014324248.1.
- But-2-enoyl-[acyl-carrier protein] + H+ + NADH → Butyryl-ACP (n-C4:0ACP) + NAD+ in the cytosol. Enoyl-[acyl-carrier-protein] reductase (NADH) (n-C4:0) (EC 2.3.1.-), encoded by WP_002815884.1.
- Butyryl-ACP (n-C4:0ACP) + H+ + Malonyl-[acyl-carrier protein] → 3-Oxohexanoyl-[acyl-carrier protein] + Acyl carrier protein + CO2 in the cytosol. 3-oxoacyl-[acyl-carrier-protein] synthase (n-C6:0) (EC 2.3.1.86), encoded by WP_011679191.1 or WP_011679194.1 or WP_011679200.1.
- 3-Oxohexanoyl-[acyl-carrier protein] + H+ + NADPH ⇌ (R)-3-Hydroxyhexanoyl-[acyl-carrier protein] + NADP+ in the cytosol. 3-oxoacyl-[acyl-carrier-protein] reductase (n-C6:0) (EC 2.3.1.86), encoded by WP_011679193.1.
- (R)-3-Hydroxyhexanoyl-[acyl-carrier protein] → H2O + Trans-Hex-2-enoyl-[acyl-carrier protein] in the cytosol. 3-hydroxyacyl-[acyl-carrier-protein] dehydratase (n-C6:0) (EC 4.2.1.59), encoded by WP_014324248.1.
- H+ + NADH + Trans-Hex-2-enoyl-[acyl-carrier protein] → Hexanoyl-ACP (n-C6:0ACP) + NAD+ in the cytosol. Enoyl-[acyl-carrier-protein] reductase (NADH) (n-C6:0) (EC 2.3.1.-), encoded by WP_002815884.1.
- H+ + Hexanoyl-ACP (n-C6:0ACP) + Malonyl-[acyl-carrier protein] → 3-Oxooctanoyl-[acyl-carrier protein] + Acyl carrier protein + CO2 in the cytosol. 3-oxoacyl-[acyl-carrier-protein] synthase (n-C8:0) (EC 2.3.1.86), encoded by WP_011679191.1 or WP_011679194.1 or WP_011679200.1.
- 3-Oxooctanoyl-[acyl-carrier protein] + H+ + NADPH ⇌ (R)-3-Hydroxyoctanoyl-[acyl-carrier protein] + NADP+ in the cytosol. 3-oxoacyl-[acyl-carrier-protein] reductase (n-C8:0) (EC 2.3.1.86), encoded by WP_011679193.1.
- (R)-3-Hydroxyoctanoyl-[acyl-carrier protein] → H2O + Trans-Oct-2-enoyl-[acyl-carrier protein] in the cytosol. 3-hydroxyacyl-[acyl-carrier-protein] dehydratase (n-C8:0) (EC 4.2.1.59), encoded by WP_014324248.1.
- H+ + NADH + Trans-Oct-2-enoyl-[acyl-carrier protein] → NAD+ + Octanoyl-ACP (n-C8:0ACP) in the cytosol. Enoyl-[acyl-carrier-protein] reductase (NADH) (n-C8:0) (EC 2.3.1.-), encoded by WP_002815884.1.
- H+ + Malonyl-[acyl-carrier protein] + Octanoyl-ACP (n-C8:0ACP) → 3-Oxodecanoyl-[acyl-carrier protein] + Acyl carrier protein + CO2 in the cytosol. 3-oxoacyl-[acyl-carrier-protein] synthase (n-C10:0) (EC 2.3.1.86), encoded by WP_011679191.1 or WP_011679194.1 or WP_011679200.1.
- 3-Oxodecanoyl-[acyl-carrier protein] + H+ + NADPH ⇌ (R)-3-Hydroxydecanoyl-[acyl-carrier protein] + NADP+ in the cytosol. 3-oxoacyl-[acyl-carrier-protein] reductase (n-C10:0) (EC 2.3.1.86), encoded by WP_011679193.1.
- (R)-3-Hydroxydecanoyl-[acyl-carrier protein] → H2O + Trans-Dec-2-enoyl-[acyl-carrier protein] in the cytosol. 3-hydroxyacyl-[acyl-carrier-protein] dehydratase (n-C10:0) (EC 4.2.1.59), encoded by WP_014324248.1.
- H+ + NADH + Trans-Dec-2-enoyl-[acyl-carrier protein] → Decanoyl-ACP (n-C10:0ACP) + NAD+ in the cytosol. Enoyl-[acyl-carrier-protein] reductase (NADH) (n-C10:0) (EC 2.3.1.-), encoded by WP_002815884.1.
- Decanoyl-ACP (n-C10:0ACP) + H+ + Malonyl-[acyl-carrier protein] → 3-Oxododecanoyl-[acyl-carrier protein] + Acyl carrier protein + CO2 in the cytosol. 3-oxoacyl-[acyl-carrier-protein] synthase (n-C12:0) (EC 2.3.1.86), encoded by WP_011679191.1 or WP_011679194.1 or WP_011679200.1.
- 3-Oxododecanoyl-[acyl-carrier protein] + H+ + NADPH ⇌ (R)-3-Hydroxydodecanoyl-[acyl-carrier protein] + NADP+ in the cytosol. 3-oxoacyl-[acyl-carrier-protein] reductase (n-C12:0) (EC 2.3.1.86), encoded by WP_011679193.1.
- (R)-3-Hydroxydodecanoyl-[acyl-carrier protein] → H2O + Trans-Dodec-2-enoyl-[acyl-carrier protein] in the cytosol. 3-hydroxyacyl-[acyl-carrier-protein] dehydratase (n-C12:0) (EC 4.2.1.59), encoded by WP_014324248.1.
- H+ + NADH + Trans-Dodec-2-enoyl-[acyl-carrier protein] → Dodecanoyl-ACP (n-C12:0ACP) + NAD+ in the cytosol. Enoyl-[acyl-carrier-protein] reductase (NADH) (n-C12:0) (EC 2.3.1.-), encoded by WP_002815884.1.
- Dodecanoyl-ACP (n-C12:0ACP) + H+ + Malonyl-[acyl-carrier protein] → 3-Oxotetradecanoyl-[acyl-carrier protein] + Acyl carrier protein + CO2 in the cytosol. 3-oxoacyl-[acyl-carrier-protein] synthase (n-C14:0) (EC 2.3.1.86), encoded by WP_011679191.1 or WP_011679194.1 or WP_011679200.1.
- 3-Oxotetradecanoyl-[acyl-carrier protein] + H+ + NADPH ⇌ (R)-3-Hydroxytetradecanoyl-[acyl-carrier protein] + NADP+ in the cytosol. 3-oxoacyl-[acyl-carrier-protein] reductase (n-C14:0) (EC 2.3.1.86), encoded by WP_011679193.1.
- (R)-3-Hydroxytetradecanoyl-[acyl-carrier protein] → H2O + Trans-Tetradec-2-enoyl-[acyl-carrier protein] in the cytosol. 3-hydroxyacyl-[acyl-carrier-protein] dehydratase (n-C14:0) (EC 4.2.1.59), encoded by WP_014324248.1.
- H+ + NADH + Trans-Tetradec-2-enoyl-[acyl-carrier protein] → Myristoyl-ACP (n-C14:0ACP) + NAD+ in the cytosol. Enoyl-[acyl-carrier-protein] reductase (NADH) (n-C14:0) (EC 2.3.1.-), encoded by WP_002815884.1.
- H+ + Malonyl-[acyl-carrier protein] + Myristoyl-ACP (n-C14:0ACP) → 3-Oxohexadecanoyl-[acyl-carrier protein] + Acyl carrier protein + CO2 in the cytosol. 3-oxoacyl-[acyl-carrier-protein] synthase (n-C16:0) (EC 2.3.1.86), encoded by WP_011679191.1 or WP_011679194.1 or WP_011679200.1.
- 3-Oxohexadecanoyl-[acyl-carrier protein] + H+ + NADPH ⇌ R-3-hydroxypalmitoyl-[acyl-carrier protein] + NADP+ in the cytosol. 3-oxoacyl-[acyl-carrier-protein] reductase (n-C16:0) (EC 2.3.1.86), encoded by WP_011679193.1.
- R-3-hydroxypalmitoyl-[acyl-carrier protein] → H2O + Trans-Hexadec-2-enoyl-[acyl-carrier protein] in the cytosol. 3-hydroxyacyl-[acyl-carrier-protein] dehydratase (n-C16:0) (EC 4.2.1.59), encoded by WP_014324248.1.
- H+ + NADH + Trans-Hexadec-2-enoyl-[acyl-carrier protein] → NAD+ + Palmitoyl-ACP (n-C16:0ACP) in the cytosol. Enoyl-[acyl-carrier-protein] reductase (NADH) (n-C16:0) (EC 1.3.1.9), encoded by WP_002815884.1.
- H+ + Malonyl-[acyl-carrier protein] + Palmitoyl-ACP (n-C16:0ACP) → 3-Oxooctadecanoyl-[acyl-carrier protein] + Acyl carrier protein + CO2 in the cytosol. 3-oxoacyl-[acyl-carrier-protein] synthase (n-C18:0) (EC 2.3.1.41), encoded by WP_011679191.1 or WP_011679194.1 or WP_011679200.1.
- 3-Oxooctadecanoyl-[acyl-carrier protein] + H+ + NADPH ⇌ (R)-3-Hydroxyoctadecanoyl-[acyl-carrier protein] + NADP+ in the cytosol. 3-oxoacyl-[acyl-carrier-protein] reductase (n-C18:0) (EC 1.1.1.100), encoded by WP_011679193.1.
- (R)-3-Hydroxyoctadecanoyl-[acyl-carrier protein] → H2O + Trans-octadec-2-enoyl-[acyl-carrier protein] in the cytosol. 3-hydroxyacyl-[acyl-carrier-protein] dehydratase (n-C18:0) (EC 4.2.1.61), encoded by WP_014324248.1.
- H+ + NADH + Trans-octadec-2-enoyl-[acyl-carrier protein] → NAD+ + Octadecanoyl-ACP (n-C18:0ACP) in the cytosol. Enoyl-[acyl-carrier-protein] reductase (NADH) (n-C18:0) (EC 1.3.1.9), encoded by WP_002815884.1.
- Acyl carrier protein + ATP + Tetradecanoate (n-C14:0) → AMP + Myristoyl-ACP (n-C14:0ACP) + Diphosphate in the cytosol. Acyl-[acyl-carrier-protein] synthetase (n-C14:0) (EC 6.2.1.20), no gene assigned.
- Acyl carrier protein + ATP + Hexadecanoate (n-C16:0) → AMP + Palmitoyl-ACP (n-C16:0ACP) + Diphosphate in the cytosol. Acyl-[acyl-carrier-protein] synthetase  (n-C16:0) (EC 6.2.1.20), no gene assigned.
- Acyl carrier protein + ATP + Hexadecenoate (n-C16:1) → AMP + Cis-hexadec-9-enoyl-[acyl-carrier protein] (n-C16:1) + Diphosphate in the cytosol. Acyl-[acyl-carrier-protein] synthetase  (n-C16:1), no gene assigned.
- H+ + Cis-hexadec-9-enoyl-[acyl-carrier protein] (n-C16:1) + Malonyl-[acyl-carrier protein] → 3-oxo-cis-vacc-11-enoyl-[acyl-carrier protein] + Acyl carrier protein + CO2 in the cytosol. 3-oxoacyl-[acyl-carrier-protein] synthase (n-C18:1) (EC 2.3.1.179), encoded by WP_011679191.1 or WP_011679194.1 or WP_011679200.1.
- 3-oxo-cis-vacc-11-enoyl-[acyl-carrier protein] + H+ + NADPH → (R)-3-hydroxy-cis-vacc-11-enoyl-[acyl-carrier protein] + NADP+ in the cytosol. 3-oxoacyl-[acyl-carrier-protein] reductase (n-C18:1) (EC 1.1.1.100), encoded by WP_011679193.1.
- (R)-3-hydroxy-cis-vacc-11-enoyl-[acyl-carrier protein] → H2O + Trans-3-cis-11-vacceoyl-[acyl-carrier protein] in the cytosol. 3-hydroxyacyl-[acyl-carrier-protein] dehydratase (n-C18:1) (EC 4.2.1.61), encoded by WP_014324248.1.
- H+ + NADH + Trans-3-cis-11-vacceoyl-[acyl-carrier protein] → NAD+ + Cis-octadec-11-enoyl-[acyl-carrier protein] (n-C18:1) in the cytosol. Enoyl-[acyl-carrier-protein] reductase (NADH) (n-C18:1) (EC 1.3.1.9), encoded by WP_002815884.1.
- Acyl carrier protein + ATP + Octadecenoate (n-C18:1) → AMP + Cis-octadec-11-enoyl-[acyl-carrier protein] (n-C18:1) + Diphosphate in the cytosol. Acyl-[acyl-carrier-protein] synthetase  (n-C18:1), no gene assigned.
- Acyl carrier protein + ATP + Octadecanoate (n-C18:0) → AMP + Octadecanoyl-ACP (n-C18:0ACP) + Diphosphate in the cytosol. Acyl-[acyl-carrier-protein] synthetase  (n-C18:0) (EC 6.2.1.20), no gene assigned.
- Acyl carrier protein + ATP + Dodecanoate (n-C12:0) → AMP + Dodecanoyl-ACP (n-C12:0ACP) + Diphosphate in the cytosol. Acyl-[acyl-carrier-protein] synthetase  (n-C12:0) (EC 6.2.1.), no gene assigned.
- Trans-Dec-2-enoyl-[acyl-carrier protein] ⇌ Cis-dec-3-enoyl-[acyl-carrier protein] (n-C10:1) in the cytosol. Trans-2-decenoyl-ACP isomerase, encoded by WP_014324248.1.
- Cis-dec-3-enoyl-[acyl-carrier protein] (n-C10:1) + H+ + Malonyl-[acyl-carrier protein] → 3-oxo-cis-dodec-5-enoyl-[acyl-carrier protein] + Acyl carrier protein + CO2 in the cytosol. 3-oxoacyl-[acyl-carrier-protein] synthase (n-C12:1) (EC 2.3.1.41), encoded by WP_011679191.1 or WP_011679194.1 or WP_011679200.1.
- 3-oxo-cis-dodec-5-enoyl-[acyl-carrier protein] + H+ + NADPH → (R)-3-hydroxy-cis-dodec-5-enoyl-[acyl-carrier protein] + NADP+ in the cytosol. 3-oxoacyl-[acyl-carrier-protein] reductase (n-C12:1) (EC 1.1.1.100), encoded by WP_011679193.1.
- (R)-3-hydroxy-cis-dodec-5-enoyl-[acyl-carrier protein] → H2O + Trans-3-cis-5-dodecenoyl-[acyl-carrier protein] in the cytosol. 3-hydroxyacyl-[acyl-carrier-protein] dehydratase (n-C12:1) (EC 4.2.1.61), encoded by WP_014324248.1.
- H+ + NADH + Trans-3-cis-5-dodecenoyl-[acyl-carrier protein] → Cis-dodec-5-enoyl-[acyl-carrier protein] (n-C12:1) + NAD+ in the cytosol. Enoyl-[acyl-carrier-protein] reductase (NADH) (n-C12:1) (EC 1.3.1.9), encoded by WP_002815884.1.
- Cis-dodec-5-enoyl-[acyl-carrier protein] (n-C12:1) + H+ + Malonyl-[acyl-carrier protein] → 3-oxo-cis-myristol-7-eoyl-[acyl-carrier protein] + Acyl carrier protein + CO2 in the cytosol. 3-oxoacyl-[acyl-carrier-protein] synthase (n-C14:1) (EC 2.3.1.41), encoded by WP_011679191.1 or WP_011679194.1 or WP_011679200.1.
- 3-oxo-cis-myristol-7-eoyl-[acyl-carrier protein] + H+ + NADPH → (R)-3-hydroxy-cis-myristol-7-eoyl-[acyl-carrier protein] + NADP+ in the cytosol. 3-oxoacyl-[acyl-carrier-protein] reductase (n-C14:1) (EC 1.1.1.100), encoded by WP_011679193.1.
- (R)-3-hydroxy-cis-myristol-7-eoyl-[acyl-carrier protein] → H2O + Trans-3-cis-7-myristoleoyl-[acyl-carrier protein] in the cytosol. 3-hydroxyacyl-[acyl-carrier-protein] dehydratase (n-C14:1) (EC 4.2.1.61), encoded by WP_014324248.1.
- H+ + NADH + Trans-3-cis-7-myristoleoyl-[acyl-carrier protein] → NAD+ + Cis-tetradec-7-enoyl-[acyl-carrier protein] (n-C14:1) in the cytosol. Enoyl-[acyl-carrier-protein] reductase (NADH) (n-C14:1) (EC 1.3.1.9), encoded by WP_002815884.1.
- H+ + Malonyl-[acyl-carrier protein] + Cis-tetradec-7-enoyl-[acyl-carrier protein] (n-C14:1) → 3-oxo-cis-palm-9-eoyl-[acyl-carrier protein] + Acyl carrier protein + CO2 in the cytosol. 3-oxoacyl-[acyl-carrier-protein] synthase (n-C16:1) (EC 2.3.1.41), encoded by WP_011679191.1 or WP_011679194.1 or WP_011679200.1.
- 3-oxo-cis-palm-9-eoyl-[acyl-carrier protein] + H+ + NADPH → (R)-3-hydroxy-cis-palm-9-eoyl-[acyl-carrier protein] + NADP+ in the cytosol. 3-oxoacyl-[acyl-carrier-protein] reductase (n-C16:1) (EC 1.1.1.100), encoded by WP_011679193.1.
- (R)-3-hydroxy-cis-palm-9-eoyl-[acyl-carrier protein] → H2O + Trans-3-cis-9-palmitoleoyl-[acyl-carrier protein] in the cytosol. 3-hydroxyacyl-[acyl-carrier-protein] dehydratase (n-C16:1) (EC 4.2.1.61), encoded by WP_014324248.1.
- H+ + NADH + Trans-3-cis-9-palmitoleoyl-[acyl-carrier protein] → Cis-hexadec-9-enoyl-[acyl-carrier protein] (n-C16:1) + NAD+ in the cytosol. Enoyl-[acyl-carrier-protein] reductase (NADH) (n-C16:1) (EC 1.3.1.9), encoded by WP_002815884.1.
- 2 D-Alanine + ATP ⇌ ADP + D-Alanyl-D-alanine + H+ + Phosphate in the cytosol. D-alanine-D-alanine ligase (reversible) (EC 6.3.2.4), encoded by WP_011679162.1.
- D-Alanyl-D-alanine + ATP + UDP-N-acetylmuramoyl-L-alanyl-D-gamma-glutamyl-meso-2,6-diaminopimelate → ADP + H+ + Phosphate + UDP-N-acetylmuramoyl-L-alanyl-D-glutamyl-meso-2,6-diaminopimeloyl-D-alanyl-D-alanine in the cytosol. UDP-N-acetylmuramoyl-L-alanyl-D-glutamyl-meso-2,6-diaminopimeloyl-D-alanyl-D-alanine synthetase (EC 6.3.2.10), encoded by WP_011679298.1.
- Undecaprenyl phosphate + UDP-N-acetylmuramoyl-L-alanyl-D-glutamyl-meso-2,6-diaminopimeloyl-D-alanyl-D-alanine → Undecaprenyl-diphospho-N-acetylmuramoyl-L-alanyl-D-glutamyl-meso-2,6-diaminopimeloyl-D-alanyl-D-alanine + UMP in the cytosol. Phospho-N-acetylmuramoyl-pentapeptide-transferase (meso-2,6-diaminopimelate) (EC 2.7.8.13), encoded by WP_002815199.1.
- UDP-N-acetyl-D-glucosamine + Undecaprenyl-diphospho-N-acetylmuramoyl-L-alanyl-D-glutamyl-meso-2,6-diaminopimeloyl-D-alanyl-D-alanine → H+ + Undecaprenyl-diphospho-N-acetylmuramoyl-(N-acetylglucosamine)-L-ala-D-glu-meso-2,6-diaminopimeloyl-D-ala-D-ala + UDP in the cytosol. UDP-N-acetylglucosamine-N-acetylmuramyl-(pentapeptide)pyrophosphoryl-undecaprenol N-acetylglucosamine transferase (EC 2.4.1.227), encoded by WP_010293865.1.
- H2O + Stearoyl-CoA (n-C18:0CoA) → CoA + H+ + Octadecanoate (n-C18:0) in the cytosol. Fatty-acid-CoA thioesterase (octadecanoate) (EC 3.1.2.2), no gene assigned.
- H2O + Octadecenoyl-CoA (n-C18:1CoA) → CoA + H+ + Octadecenoate (n-C18:1) in the cytosol. Fatty-acid-CoA thioesterase (octadecenoate), no gene assigned.
- ATP [cytosol] + CoA [cytosol] + H+ [periplasm] + Tetradecenoate (n-C14:1) [periplasm] → AMP [cytosol] + H+ [cytosol] + Diphosphate [cytosol] + Tetradecenoyl-CoA (n-C14:1CoA) [cytosol]. Fatty-acid-CoA ligase (tetradecenoate transport via vectoral Co-A coupling), no gene assigned.
- H2O + Tetradecenoyl-CoA (n-C14:1CoA) → CoA + H+ + Tetradecenoate (n-C14:1) in the cytosol. Fatty-acid-CoA thioesterase (tetradecenoate), no gene assigned.
- ATP [cytosol] + CoA [cytosol] + H+ [periplasm] + Hexadecenoate (n-C16:1) [periplasm] → AMP [cytosol] + H+ [cytosol] + Hexadecenoyl-CoA (n-C16:1CoA) [cytosol] + Diphosphate [cytosol]. Fatty-acid-CoA ligase (hexadecenoate transport via vectoral Co-A coupling), no gene assigned.
- H2O + Hexadecenoyl-CoA (n-C16:1CoA) → CoA + H+ + Hexadecenoate (n-C16:1) in the cytosol. Fatty-acid-CoA thioesterase (hexadecenoate), no gene assigned.
- Acetyl-CoA + D-Glucosamine 1-phosphate → N-Acetyl-D-glucosamine 1-phosphate + CoA + H+ in the cytosol. Glucosamine-1-phosphate N-acetyltransferase (EC 2.3.1.157), encoded by WP_025268382.1.
- N-Acetyl-D-glucosamine 1-phosphate + H+ + UTP → Diphosphate + UDP-N-acetyl-D-glucosamine in the cytosol. UDP-N-acetylglucosamine diphosphorylase (EC 2.7.7.23), encoded by WP_025268382.1.
- Phosphoenolpyruvate + UDP-N-acetyl-D-glucosamine → Phosphate + UDP-N-acetyl-3-O-(1-carboxyvinyl)-D-glucosamine in the cytosol. UDP-N-acetylglucosamine 1-carboxyvinyltransferase (EC 2.5.1.7), encoded by WP_011679296.1.
- H+ + NADPH + UDP-N-acetyl-3-O-(1-carboxyvinyl)-D-glucosamine → NADP+ + UDP-N-acetylmuramate in the cytosol. UDP-N-acetylenolpyruvoylglucosamine reductase (EC 1.3.1.98), encoded by WP_011680231.1.
- L-Alanine + ATP + UDP-N-acetylmuramate → ADP + H+ + Phosphate + UDP-N-acetylmuramoyl-L-alanine in the cytosol. UDP-N-acetylmuramoyl-L-alanine synthetase (EC 6.3.2.8), encoded by WP_004164289.1.
- ATP + D-Glutamate + UDP-N-acetylmuramoyl-L-alanine → ADP + H+ + Phosphate + UDP-N-acetylmuramoyl-L-alanyl-D-glutamate in the cytosol. UDP-N-acetylmuramoyl-L-alanyl-D-glutamate synthetase (EC 6.3.2.9), encoded by WP_011680171.1.
- Meso-2,6-Diaminoheptanedioate + ATP + UDP-N-acetylmuramoyl-L-alanyl-D-glutamate → ADP + H+ + Phosphate + UDP-N-acetylmuramoyl-L-alanyl-D-gamma-glutamyl-meso-2,6-diaminopimelate in the cytosol. UDP-N-acetylmuramoyl-L-alanyl-D-glutamyl-meso-2,6-diaminopimelate synthetase (EC 6.3.2.13), encoded by WP_002815811.1 or WP_011679524.1.
- CTP + D-Glucose 1-phosphate + H+ ⇌ Diphosphate + CDP-glucose in the cytosol. Alpha-D-glucose cytidylyltransferase (EC 2.7.7.33), no gene assigned.
- CDP-glucose → H2O + CDP-4-dehydro-6-deoxy-D-glucose in the cytosol. CDP glucose 4 6 dehydratase (EC 4.2.1.45), no gene assigned.
- H+ + NADH + CDP-4-dehydro-6-deoxy-D-glucose → H2O + NAD+ + CDP-4-dehydro-3-6-dideoxy-D-glucose in the cytosol. CDP 4 dehydro 6 deoxyglucose reductase, no gene assigned.
- H+ + NADH + CDP-4-dehydro-3-6-dideoxy-D-glucose → NAD+ + CDP-abequose in the cytosol. CDP abequose synthase, no gene assigned.
- DTTP + D-Glucose 1-phosphate + H+ → DTDPglucose + Diphosphate in the cytosol. Glucose-1-phosphate thymidylyltransferase (EC 2.7.7.24), encoded by WP_011680113.1.
- DTDPglucose → DTDP-4-dehydro-6-deoxy-D-glucose + H2O in the cytosol. DTDPglucose 4,6-dehydratase (EC 4.2.1.46), encoded by WP_011680111.1.
- DTDP-4-dehydro-6-deoxy-D-glucose → DTDP-4-dehydro-6-deoxy-L-mannose in the cytosol. DTDP-4-dehydrorhamnose 3,5-epimerase (EC 5.1.3.13), encoded by WP_011680112.1.
- DTDP-4-dehydro-6-deoxy-L-mannose + H+ + NADPH → DTDP-L-rhamnose + NADP+ in the cytosol. DTDP-4-dehydrorhamnose reductase (EC 1.1.1.133), encoded by WP_011680110.1.
- D-Glucose 1-phosphate + H+ + UTP → Diphosphate + UDPglucose in the cytosol. UTP-glucose-1-phosphate uridylyltransferase (irreversible) (EC 2.7.7.9), encoded by WP_010285820.1.
- D-Fructose 6-phosphate + L-Glutamine → D-Glucosamine 6-phosphate + L-Glutamate in the cytosol. Glutamine-fructose-6-phosphate transaminase (EC 2.6.1.16), encoded by WP_011679482.1.
- D-Glucosamine 1-phosphate ⇌ D-Glucosamine 6-phosphate in the cytosol. Phosphoglucosamine mutase (EC 5.4.2.10), encoded by WP_011680227.1.
- D-Glutamate ⇌ L-Glutamate in the cytosol. Glutamate racemase (EC 5.1.1.3), encoded by WP_011679424.1.
- GDP + H+ + D-Mannose 1-phosphate → GDP-D-mannose + Phosphate in the cytosol. Mannose-1-phosphate guanylyltransferase (GDP) (EC 2.7.7.22), no gene assigned.
- H2O + Two linked disacharide pentapeptide and tripeptide murein units (uncrosslinked, middle of chain) → D-Alanine + Two linked disacharide tetrapeptide and tripeptide murein units (uncrosslinked, middle of chain) in the extracellular space. Murein D,D-carboxypeptidase (murein5p3p) (periplasm) (EC 3.4.16.4), encoded by WP_011680535.1.
- H2O + 1D-myo-Inositol 1-phosphate → Myo-Inositol + Phosphate in the cytosol. Myo-inositol 1-phosphatase (EC 3.1.3.25), encoded by WP_011680044.1.
- 2 Undecaprenyl-diphospho-N-acetylmuramoyl-(N-acetylglucosamine)-L-ala-D-glu-meso-2,6-diaminopimeloyl-D-ala-D-ala → 2 H+ + Two linked disacharide pentapeptide murein units (uncrosslinked, middle of chain) + 2 Undecaprenyl diphosphate in the extracellular space. Murein polymerizing transglycosylase, encoded by WP_011679458.1.
- Two linked disacharide pentapeptide murein units (uncrosslinked, middle of chain) → D-Alanine + Two disacharide linked murein units, pentapeptide crosslinked tetrapeptide (A2pm->D-ala) (middle of chain) in the extracellular space. Murein crosslinking transpeptidase 1A:(A2pm->D-ala) (periplasm), encoded by WP_011679458.1.
- H2O + Two disacharide linked murein units, pentapeptide crosslinked tetrapeptide (A2pm->D-ala) (middle of chain) → D-Alanine + Two disacharide linked murein units, tetrapeptide corsslinked tetrapeptide (A2pm->D-ala) (middle of chain) in the extracellular space. Murein D,D-carboxypeptidase (murein5px4p) (periplasm) (EC 3.4.16.4), encoded by WP_011680535.1.
- Two linked disacharide pentapeptide murein units (uncrosslinked, middle of chain) → D-Alanyl-D-alanine + Two disacharide linked murein units, pentapeptide corsslinked tripeptide (A2pm->A2pm) (middle of chain) in the extracellular space. Murein crosslinking transpeptidase 1B:(A2pm->A2pm) (periplasm), encoded by WP_011679458.1.
- H2O + Two linked disacharide pentapeptide murein units (uncrosslinked, middle of chain) → D-Alanine + Two linked disacharide pentapeptide and tetrapeptide murein units (uncrosslinked, middle of chain) in the extracellular space. Murein D,D-carboxypeptidase (murein5p5p) (periplasm) (EC 3.4.16.4), encoded by WP_011680535.1.
- H2O + Two linked disacharide pentapeptide and tetrapeptide murein units (uncrosslinked, middle of chain) → D-Alanine + Two linked disacharide tetrapeptide murein units (uncrosslinked, middle of chain) in the extracellular space. Murein D,D-carboxypeptidase (murein5p4p) (periplasm) (EC 3.4.16.4), encoded by WP_011680535.1.
- Two linked disacharide pentapeptide murein units (uncrosslinked, middle of chain) + Undecaprenyl-diphospho-N-acetylmuramoyl-(N-acetylglucosamine)-L-ala-D-glu-meso-2,6-diaminopimeloyl-D-ala-D-ala → H+ + Three linked disacharide pentapeptide murein units (uncrosslinked, middle of chain) + Undecaprenyl diphosphate in the extracellular space. Murein polymerizing transglycosylase 2 (three linked units), encoded by WP_011679458.1.
- Three linked disacharide pentapeptide murein units (uncrosslinked, middle of chain) → 2 D-Alanine + Three disacharide linked murein units (pentapeptide crosslinked tetrapeptide (A2pm->D-ala) tetrapeptide corsslinked tetrapeptide (A2pm->D-ala)) (middle of chain) in the extracellular space. Murein crosslinking transpeptidase 1A:(A2pm->D-ala) (periplasm), encoded by WP_011679458.1.
- H2O + Three disacharide linked murein units (pentapeptide crosslinked tetrapeptide (A2pm->D-ala) tetrapeptide corsslinked tetrapeptide (A2pm->D-ala)) (middle of chain) → D-Alanine + Three disacharide linked murein units (tetrapeptide crosslinked tetrapeptide (A2pm->D-ala) & tetrapeptide corsslinked tetrapeptide (A2pm->D-ala)) (middle of chain) in the extracellular space. Murein D,D-carboxypeptidase (murein5px4px4p) (periplasm) (EC 3.4.16.4), encoded by WP_011680535.1.
- H2O + Undecaprenyl diphosphate → H+ + Phosphate + Undecaprenyl phosphate in the extracellular space. Undecaprenyl-diphosphatase (periplasm), encoded by WP_041775143.1.
- Acetyl-CoA + Undecaprenyl diphosphate galactose-rhamnose-mannose-abequose → CoA + Undecaprenyl diphosphate galactose-rhamnose-mannose-abequose-acetyl in the cytosol. O-antigen Acetyl-Transferase, no gene assigned.
- H2O + Undecaprenyl diphosphate → H+ + Phosphate + Undecaprenyl phosphate in the cytosol. Undecaprenyl-diphosphatase, encoded by WP_041775143.1.

Genes: WP_014324248.1, WP_011679193.1, WP_011679191.1, WP_011679194.1, WP_011679200.1, WP_011679162.1, WP_002815884.1, WP_025268382.1, WP_011680113.1, WP_010285820.1, WP_011679482.1, WP_011679424.1, WP_011679458.1, WP_011680535.1, WP_011680044.1, WP_002815199.1, WP_011680227.1, WP_011680112.1, WP_011680110.1, WP_011680111.1, WP_002815811.1, WP_011679524.1, WP_011679296.1, WP_010293865.1, WP_011680171.1, WP_004164289.1, WP_011680231.1, WP_041775143.1, WP_011679298.1

Subsystem: Cell Envelope Biosynthesis